Oxidative Phosphorylation in an organism or community that the file does not name
Subsystem of 163 (SBRG/bigg_models), a genome-scale metabolic model of an organism or community that the file does not name. It holds 49 reactions and 84 genes.

1. ATP synthase (four protons for one ATP) (periplasm) (ATPS4rpp), EC 3.6.3.14
   4 H+ [periplasm] + Phosphate [cytosol] + ADP [cytosol] ⇌ H2O [cytosol] + 3 H+ [cytosol] + ATP [cytosol]
   Genes: ((SFV_3762 and SFV_3763 and SFV_3764) and (SFV_3757 and SFV_3758 and SFV_3759 and SFV_3760 and SFV_3761) and SFV_3765) or ((SFV_3762 and SFV_3763 and SFV_3764) and (SFV_3757 and SFV_3758 and SFV_3759 and SFV_3760 and SFV_3761))

2. Gamma-butyrobetainyl-CoA: carnitine CoA transferase (CRNBTCT), EC 2.8.3.21
   L-Carnitine + gamma-butyrobetainyl-CoA ⇌ L-Carnitinyl-CoA + gamma-butyrobetaine  (cytosol)
   Genes: SFV_0032

3. Carnitine-CoA racemase (CRNCAR), EC 5.1.1
   L-Carnitinyl-CoA ⇌ D-carnitinyl-CoA  (cytosol)
   Genes: SFV_0030

4. Crotonobetainyl-CoA: carnitine CoA transferase (CRNCBCT), EC 2.8.3.21
   L-Carnitine + crotonobetainyl-CoA ⇌ L-Carnitinyl-CoA + crotonobetaine  (cytosol)
   Genes: SFV_0032

5. Carnityl-CoA dehydratse (CRNCDH), EC 4.2.1.149
   L-Carnitinyl-CoA ⇌ H2O + crotonobetainyl-CoA  (cytosol)
   Genes: SFV_0030

6. Crotonobetaine-CoA Ligase (CTBTCAL2)
   CoA + ATP + crotonobetaine → crotonobetainyl-CoA + Phosphate + ADP  (cytosol)
   Genes: SFV_0031

7. Carnitine-CoA Ligase (CRNCAL2)
   CoA + L-Carnitine + ATP → L-Carnitinyl-CoA + Phosphate + ADP  (cytosol)
   Genes: SFV_0031

8. D-Carnitine-CoA Ligase (CRNDCAL2)
   CoA + D-Carnitine + ATP → D-carnitinyl-CoA + ADP + Phosphate  (cytosol)
   Genes: SFV_0031

9. Cytochrome oxidase bd (ubiquinol-8: 2 protons) (periplasm) (CYTBDpp)
   Ubiquinol-8 [cytosol] + 2 H+ [cytosol] + 0.5 O2 [cytosol] → H2O [cytosol] + 2 H+ [periplasm] + Ubiquinone-8 [cytosol]
   Genes: SFV_0987 and SFV_0988

10. Formate dehydrogenase (quinone-8) (periplasm) (FDH4pp)
   Formate [periplasm] + Ubiquinone-8 [cytosol] + 2 H+ [cytosol] → Ubiquinol-8 [cytosol] + H+ [periplasm] + CO2 [periplasm]
   Genes: (SFV_3603 and SFV_3602 and SFV_1747) or (SFV_1747 and SFV_1746 and SFV_1745)

11. Glycerol-3-phosphate dehydrogenase (ubiquinone-8) (G3PD5)
   Glycerol 3-phosphate + Ubiquinone-8 → Ubiquinol-8 + Dihydroxyacetone phosphate  (cytosol)
   Genes: (SFV_2313 and SFV_2314 and SFV_2315) or SFV_3433

12. Glucose dehydrogenase (ubiquinone-8 as acceptor) (periplasm) (GLCDpp)
   D-Glucose [periplasm] + Ubiquinone-8 [cytosol] + H2O [periplasm] → Ubiquinol-8 [cytosol] + H+ [periplasm] + D-Gluconate [periplasm]
   Genes: SFV_0115

13. Hydrogenase (ubiquinone-8: 2 protons) (periplasm) (HYD1pp)
   H2 [cytosol] + 2 H+ [cytosol] + Ubiquinone-8 [cytosol] → 2 H+ [periplasm] + Ubiquinol-8 [cytosol]
   Genes: (SFV_0981 and SFV_0982 and SFV_0983) or (SFV_3047 and SFV_3048 and SFV_3049 and SFV_3050) or (SFV_2784 and SFV_2783 and SFV_2782 and SFV_2781 and SFV_2780 and SFV_2779)

14. L-LACD2
   L-Lactate + Ubiquinone-8 → Pyruvate + Ubiquinol-8  (cytosol)
   Genes: SFV_3926 or (SFV_0317 and SFV_0318 and SFV_0319)

15. Pyruvate oxidase (POX)
   H2O + Ubiquinone-8 + Pyruvate → Ubiquinol-8 + Acetate + CO2  (cytosol)
   Genes: SFV_0859

16. D-lactate dehydrogenase (LDH_D2)
   D-Lactate + Ubiquinone-8 → Pyruvate + Ubiquinol-8  (cytosol)
   Genes: SFV_2209

17. NADH dehydrogenase (ubiquinone-8 & 3 protons) (periplasm) (NADH16pp), EC 1.6.5.3
   Ubiquinone-8 [cytosol] + NADH [cytosol] + 4 H+ [cytosol] → Ubiquinol-8 [cytosol] + NAD+ [cytosol] + 3 H+ [periplasm]
   Genes: SFV_2343 and SFV_2344 and SFV_2345 and SFV_2346 and SFV_2347 and SFV_2348 and SFV_2349 and SFV_2350 and SFV_2351 and SFV_2352 and SFV_2353 and SFV_2354 and SFV_2355

18. NADH dehydrogenase (ubiquinone-8 ) (NADH5)
   H+ + Ubiquinone-8 + NADH → NAD+ + Ubiquinol-8  (cytosol)
   Genes: SFV_1129

19. NADPH Quinone Reductase (Ubiquinone-8) (NADPHQR2)
   NADPH + Ubiquinone-8 + H+ → NADP+ + Ubiquinol-8  (cytosol)
   Genes: SFV_3073

20. NAD transhydrogenase (NADTRHD), EC 1.6.1.1, 1.6.1.2, 1.6.1.3
   NAD+ + NADPH → NADH + NADP+  (cytosol)
   Genes: SFV_4035 or (SFV_1617 and SFV_1618)

21. Nitrate reductase (Ubiquinol-8) (periplasm) (NO3R1pp)
   Ubiquinol-8 [cytosol] + Nitrate [cytosol] + 2 H+ [cytosol] → H2O [cytosol] + 2 H+ [periplasm] + Nitrite [cytosol] + Ubiquinone-8 [cytosol]
   Genes: SFV_1240 and SFV_1241 and SFV_1242 and SFV_1243

22. Nitrite Reductase (NADH) (NTRIR2x), EC 1.7.1.15, 1.7.1.4
   5 H+ + 3 NADH + Nitrite → 2 H2O + 3 NAD+ + Ammonium  (cytosol)
   Genes: SFV_3371 and SFV_3372

23. PPK2r
   Diphosphate + ATP ⇌ Inorganic triphosphate + ADP  (cytosol)
   Genes: SFV_2546

24. PPKr
   Phosphate + ATP ⇌ Diphosphate + ADP  (cytosol)
   Genes: SFV_2546

25. Quinol monooxygenase (Ubiquinol-8) (QMO2)
   Ubiquinol-8 + 2 O2 → 2 Superoxide anion + 2 H+ + Ubiquinone-8  (cytosol)
   Genes: SFV_3074

26. Succinate dehydrogenase (irreversible) (SUCDi)
   Succinate + Ubiquinone-8 → Ubiquinol-8 + Fumarate  (cytosol)
   Genes: SFV_0614 and SFV_0613 and SFV_0612 and SFV_0611

27. NAD(P) transhydrogenase (periplasm) (THD2pp), EC 1.6.1.1
   NADP+ [cytosol] + 2 H+ [periplasm] + NADH [cytosol] → NADPH [cytosol] + NAD+ [cytosol] + 2 H+ [cytosol]
   Genes: SFV_1617 and SFV_1618

28. Thioredoxin reductase (NADPH) (TRDR), EC 1.6.4.5, 1.8.1.9
   NADPH + H+ + Oxidized thioredoxin → Reduced thioredoxin + NADP+  (cytosol)
   Genes: (SFV_3723 and SFV_0879) or (SFV_0879 and SFV_2645)

29. Cytochrome oxidase bd (menaquinol-8: 2 protons) (periplasm) (CYTBD2pp)
   2 H+ [cytosol] + 0.5 O2 [cytosol] + Menaquinol 8 [cytosol] → Menaquinone 8 [cytosol] + H2O [cytosol] + 2 H+ [periplasm]
   Genes: SFV_0987 and SFV_0988

30. Formate Dehydrogenase (menaquinone-8) (periplasm) (FDH5pp)
   Menaquinone 8 [cytosol] + Formate [periplasm] + 2 H+ [cytosol] → H+ [periplasm] + Menaquinol 8 [cytosol] + CO2 [periplasm]
   Genes: (SFV_1747 and SFV_1746 and SFV_1745) or (SFV_3603 and SFV_3602 and SFV_1747)

31. Dimethyl sulfoxide reductase (Menaquinol 8) (DMSOR1)
   Menaquinol 8 + Dimethyl sulfoxide → Dimethyl sulfide + Menaquinone 8 + H2O  (cytosol)
   Genes: SFV_1557 and ynfF and SFV_1604 and SFV_1605

32. Glycerol-3-phosphate dehydrogenase (menaquinone-8) (G3PD6)
   Menaquinone 8 + Glycerol 3-phosphate → Menaquinol 8 + Dihydroxyacetone phosphate  (cytosol)
   Genes: SFV_2313 and SFV_2314 and SFV_2315

33. Dimethyl sulfoxide reductase (Menaquinol 8) (periplasm) (DMSOR1pp)
   Dimethyl sulfoxide [periplasm] + Menaquinol 8 [cytosol] → H2O [periplasm] + Dimethyl sulfide [periplasm] + Menaquinone 8 [cytosol]
   Genes: torZ and SFV_1911

34. Hydrogenase (menaquinone8: 2 protons) (periplasm) (HYD2pp)
   H2 [cytosol] + Menaquinone 8 [cytosol] + 2 H+ [cytosol] → 2 H+ [periplasm] + Menaquinol 8 [cytosol]
   Genes: (SFV_0981 and SFV_0982 and SFV_0983) or (SFV_3047 and SFV_3048 and SFV_3049 and SFV_3050)

35. Nitrate reductase (Menaquinol-8) (periplasm) (NO3R2pp)
   Nitrate [cytosol] + 2 H+ [cytosol] + Menaquinol 8 [cytosol] → Menaquinone 8 [cytosol] + 2 H+ [periplasm] + Nitrite [cytosol] + H2O [cytosol]
   Genes: SFV_1240 and SFV_1241 and SFV_1242 and SFV_1243

36. L-LACD3
   Menaquinone 8 + L-Lactate → Menaquinol 8 + Pyruvate  (cytosol)
   Genes: SFV_3926 or (SFV_0317 and SFV_0318 and SFV_0319)

37. Quinol monooxygenase (menaquinol 8) (QMO3)
   2 O2 + Menaquinol 8 → Menaquinone 8 + 2 Superoxide anion + 2 H+  (cytosol)
   Genes: SFV_3074

38. NADH dehydrogenase (menaquinone-8 & 0 protons) (NADH10)
   Menaquinone 8 + H+ + NADH → NAD+ + Menaquinol 8  (cytosol)
   Genes: SFV_1129

39. Trimethylamine N-oxide reductase (menaquinol 8) (TMAOR1)
   Trimethylamine N-oxide + H+ + Menaquinol 8 → Menaquinone 8 + H2O + trimethylamine  (cytosol)
   Genes: SFV_1557 and ynfF and SFV_1604 and SFV_1605

40. NADH dehydrogenase (menaquinone-8 & 3 protons) (periplasm) (NADH17pp), EC 1.6.5.3
   Menaquinone 8 [cytosol] + 4 H+ [cytosol] + NADH [cytosol] → NAD+ [cytosol] + 3 H+ [periplasm] + Menaquinol 8 [cytosol]
   Genes: SFV_2343 and SFV_2344 and SFV_2345 and SFV_2346 and SFV_2347 and SFV_2348 and SFV_2349 and SFV_2350 and SFV_2351 and SFV_2352 and SFV_2353 and SFV_2354 and SFV_2355

41. Trimethylamine N-oxide reductase (menaquinol 8) (periplasm) (TMAOR1pp)
   Trimethylamine N-oxide [periplasm] + H+ [periplasm] + Menaquinol 8 [cytosol] → Menaquinone 8 [cytosol] + trimethylamine [periplasm] + H2O [periplasm]
   Genes: (SFV_1006 and SFV_1007) or (torZ and SFV_1911)

42. NADPH Quinone Reductase (Menaquinone-8) (NADPHQR3)
   NADPH + Menaquinone 8 + H+ → NADP+ + Menaquinol 8  (cytosol)
   Genes: SFV_3073

43. Dimethyl sulfoxide reductase (Demethylmenaquinol 8) (periplasm) (DMSOR2pp)
   2-Demethylmenaquinol 8 [cytosol] + Dimethyl sulfoxide [periplasm] → H2O [periplasm] + 2-Demethylmenaquinone 8 [cytosol] + Dimethyl sulfide [periplasm]
   Genes: torZ and SFV_1911

44. Glycerol-3-phosphate dehydrogenase (demethylmenaquinone-8) (G3PD7), EC 1.1.99.5
   Glycerol 3-phosphate + 2-Demethylmenaquinone 8 → Dihydroxyacetone phosphate + 2-Demethylmenaquinol 8  (cytosol)
   Genes: SFV_2313 and SFV_2314 and SFV_2315

45. Trimethylamine N-oxide reductase (demethylmenaquinol 8) (periplasm) (TMAOR2pp)
   2-Demethylmenaquinol 8 [cytosol] + Trimethylamine N-oxide [periplasm] + H+ [periplasm] → H2O [periplasm] + 2-Demethylmenaquinone 8 [cytosol] + trimethylamine [periplasm]
   Genes: (SFV_1006 and SFV_1007) or (torZ and SFV_1911)

46. Hydrogenase (Demethylmenaquinone-8: 2 protons) (periplasm) (HYD3pp), EC 1.18.99.1
   H2 [cytosol] + 2 H+ [cytosol] + 2-Demethylmenaquinone 8 [cytosol] → 2-Demethylmenaquinol 8 [cytosol] + 2 H+ [periplasm]
   Genes: (SFV_0981 and SFV_0982 and SFV_0983) or (SFV_3047 and SFV_3048 and SFV_3049 and SFV_3050)

47. NADH dehydrogenase (demethylmenaquinone-8 & 3 protons) (periplasm) (NADH18pp), EC 1.6.5.3
   4 H+ [cytosol] + NADH [cytosol] + 2-Demethylmenaquinone 8 [cytosol] → NAD+ [cytosol] + 3 H+ [periplasm] + 2-Demethylmenaquinol 8 [cytosol]
   Genes: SFV_2343 and SFV_2344 and SFV_2345 and SFV_2346 and SFV_2347 and SFV_2348 and SFV_2349 and SFV_2350 and SFV_2351 and SFV_2352 and SFV_2353 and SFV_2354 and SFV_2355

48. NADH dehydrogenase (demethylmenaquinone-8 & 0 protons) (NADH9)
   H+ + NADH + 2-Demethylmenaquinone 8 → NAD+ + 2-Demethylmenaquinol 8  (cytosol)
   Genes: SFV_1129

49. NADPH Quinone Reductase (2-Demethylmenaquinone-8) (NADPHQR4)
   NADPH + H+ + 2-Demethylmenaquinone 8 → 2-Demethylmenaquinol 8 + NADP+  (cytosol)
   Genes: SFV_3073

Genes: SFV_3762, SFV_3763, SFV_3764, SFV_3757, SFV_3758, SFV_3759, SFV_3760, SFV_3761, SFV_3765, SFV_0032, SFV_0031, SFV_0030, SFV_0987, SFV_0988, SFV_1557, ynfF, SFV_1604, SFV_1605, torZ, SFV_1911, SFV_3603, SFV_3602, SFV_1747, SFV_1746, SFV_1745, SFV_2313, SFV_2314, SFV_2315, SFV_3433, SFV_0115, SFV_0981, SFV_0982, SFV_0983, SFV_3047, SFV_3048, SFV_3049, SFV_3050, SFV_2784, SFV_2783, SFV_2782, SFV_2781, SFV_2780, SFV_2779, SFV_3926, SFV_0317, SFV_0318, SFV_0319, SFV_2209, SFV_1129, SFV_2343, SFV_2344, SFV_2345, SFV_2346, SFV_2347, SFV_2348, SFV_2349, SFV_2350, SFV_2351, SFV_2352, SFV_2353, SFV_2354, SFV_2355, SFV_3073, SFV_4035, SFV_1617, SFV_1618, SFV_1240, SFV_1241, SFV_1242, SFV_1243, SFV_3371, SFV_3372, SFV_0859, SFV_2546, SFV_3074, SFV_0614, SFV_0613, SFV_0612, SFV_0611, SFV_1006, SFV_1007, SFV_3723, SFV_0879, SFV_2645